Cardiolipin Biosynthesis CL(a-15:0/i-16:0/18:0/i-22:0) (SMP0568259)

Organism: Bos taurus
Category: Metabolite Pathway / Metabolic
Propagated by homology from SMP0441019

Description
Cardiolipin (CL) is an important component of the inner mitochondrial membrane where it constitutes about 20% of the total lipid composition. It is essential for the optimal function of numerous enzymes that are involved in mitochondrial energy metabolism (Wikipedia). Cardiolipin biosynthesis occurs mainly in the mitochondria, but there also exists an alternative synthesis route for CDP-diacylglycerol that takes place in the endoplasmic reticulum. This second route may supplement this pathway. All membrane-localized enzymes are coloured dark green in the image. First, dihydroxyacetone phosphate (or glycerone phosphate) from glycolysis is used by the cytosolic enzyme glycerol-3-phosphate dehydrogenase [NAD(+)] to synthesize sn-glycerol 3-phosphate. Second, the mitochondrial outer membrane enzyme glycerol-3-phosphate acyltransferase esterifies an acyl-group to the sn-1 position of sn-glycerol 3-phosphate to form 1-acyl-sn-glycerol 3-phosphate (lysophosphatidic acid or LPA). Third, the enzyme 1-acyl-sn-glycerol-3-phosphate acyltransferase converts LPA into phosphatidic acid (PA or 1,2-diacyl-sn-glycerol 3-phosphate) by esterifying an acyl-group to the sn-2 position of the glycerol backbone. PA is then transferred to the inner mitochondrial membrane to continue cardiolipin synthesis. Fourth, magnesium-dependent phosphatidate cytidylyltransferase catalyzes the conversion of PA into CDP-diacylglycerol. Fifth, CDP-diacylglycerol--glycerol-3-phosphate 3-phosphatidyltransferase synthesizes phosphatidylglycerophosphate (PGP). Sixth, phosphatidylglycerophosphatase and protein-tyrosine phosphatase dephosphorylates PGP to form phosphatidylglycerol (PG). Last, cardiolipin synthase catalyzes the synthesis of cardiolipin by transferring a phosphatidyl group from a second CDP-diacylglycerol to PG. It requires a divalent metal cation cofactor.

Reactions among these elements
1. Dihydroxyacetone phosphate + NADH => Glycerol 3-phosphate + NAD; enzyme: Glycerol-3-phosphate dehydrogenase [NAD(+)], cytoplasmic (GPD1)

Proteins
Glycerol-3-phosphate dehydrogenase [NAD(+)], cytoplasmic (GPD1, Q5EA88); Glycerol-3-phosphate dehydrogenase [NAD(+)], cytoplasmic (GPD1, Q2HJE6); Phosphatidate cytidylyltransferase 2 (CDS2, A0JNC1); CDP-diacylglycerol--glycerol-3-phosphate 3-phosphatidyltransferase, mitochondrial (PGS1, Q2KJ28); Glycerol-3-phosphate acyltransferase; 1-Acyl-sn-glycerol-3-phosphate acyltransferase epsilon; Phosphatidylglycerophosphatase and protein-tyrosine phosphatase 1; Cardiolipin synthase

Genes in the diagram
GPAM, AGPAT4, PTPMT1, CRLS1

Metabolites
Anteisopentadecanoyl-CoA; CDP-DG(a-15:0/i-16:0); Coenzyme A; Cytidine monophosphate; Cytidine triphosphate; Dihydroxyacetone phosphate; Glycerol 3-phosphate; Hydrogen Ion; Isohexadecanoyl-CoA; NAD; NADH; PG(16:0/16:0); Phosphate; Pyrophosphate; Water

References
PMID 16305752, PMID 16276094, PMID 19393038